One subsystem of universal_model_io (krotlkpt/D_glgC_FBA), a genome-scale metabolic model of an organism or community that the file does not name: 2866 reactions (part 11 of 16).
The model file names no subsystems; reactions are grouped by the subsystem or pathway that their identifiers have in BiGG, VMH, KEGG or MetaCyc, so a group may be only a fragment of its pathway.

reaction | equation | compartment | EC | gene rule | PMID
Transport (ATP-Dependent) into Extracellular Space | ATP C10H12N5O13P3 [cytosol] + Gamma-L-Glutamyl-L-cysteine [cytosol] + H2O [cytosol] → ADP C10H12N5O10P2 [cytosol] + Gamma-L-Glutamyl-L-cysteine [extracellular space] + H+ [cytosol] + Phosphate [cytosol] | several | - | - | -
6-Hydroxymelatonin Diffusion, Cytosol | 6hoxmelatn c [cytosol] → 6hoxmelatn c [extracellular space] | several | - | - | -
Assumed Passive Diffusion into Extracellular Space | Picolinic acid; pyridine-2-carboxylic acid [cytosol] → Picolinic acid; pyridine-2-carboxylic acid [extracellular space] | several | - | - | -
Assumed Passive Diffusion into Extracellular Space | Uroporphyrin I [cytosol] → Uroporphyrin I [extracellular space] | several | - | - | -
Assumed Passive Diffusion into Extracellular Space | S-Adenosylmethioninamine [cytosol] → S-Adenosylmethioninamine [extracellular space] | several | - | - | -
Assumed Passive Diffusion into Extracellular Space | D-Xylulose [cytosol] → D-Xylulose [extracellular space] | several | - | - | -
Assumed Passive Diffusion into Extracellular Space | Malonic dialdehyde [cytosol] → Malonic dialdehyde [extracellular space] | several | - | - | -
Assumed Passive Diffusion into Extracellular Space | Imidazole-4-acetate [extracellular space] → Imidazole-4-acetate [cytosol] | several | - | - | -
Assumed Passive Diffusion into Extracellular Space | Selenomethionine [extracellular space] → Selenomethionine [cytosol] | several | - | - | -
Assumed Passive Diffusion into Extracellular Space | 2-Arachidonoylglycerol [cytosol] → 2-Arachidonoylglycerol [extracellular space] | several | - | - | -
Transport of D-Arginine, Extracellular | D-Arginine [extracellular space] → D-Arginine [cytosol] | several | - | - | -
Dopamine 4-O-Glucuronide Transport | ATP C10H12N5O13P3 [cytosol] + Dopamine-4-O-Glucuronide [cytosol] + H2O [cytosol] → ADP C10H12N5O10P2 [cytosol] + Dopamine-4-O-Glucuronide [extracellular space] + H+ [cytosol] + Phosphate [cytosol] | several | - | - | -
Transport of 4-S-Glutathionyl-5, 6-Dihydroxyindoline | 4-S-Glutathionyl-5,6-Dihydroxyindoline [cytosol] + ATP C10H12N5O13P3 [cytosol] + H2O [cytosol] → 4-S-Glutathionyl-5,6-Dihydroxyindoline [extracellular space] + ADP C10H12N5O10P2 [cytosol] + H+ [cytosol] + Phosphate [cytosol] | several | - | - | -
Transport of 6, 7-Dihydroxy-1, 2, 3, 4-Tetrahydroisoquinoline | 1,2-dehydrosalsolinol [cytosol] → 1,2-dehydrosalsolinol [extracellular space] | several | - | - | -
Ganglioside Ga1 (Asialo Gm1) Endocytosis | GA1 (homo sapiens) [extracellular space] → GA1 (homo sapiens) [compartment l] | several | - | - | -
Ganglioside Gd3 Endocytosis | GD3 (homo sapiens) [extracellular space] → GD3 (homo sapiens) [Golgi apparatus] | several | - | - | -
Ganglioside Gm1 Endocytosis | Ganglioside GM1 (homo sapiens) [extracellular space] → Ganglioside GM1 (homo sapiens) [Golgi apparatus] | several | - | - | -
Ganglioside Gm1 Endocytosis | Ganglioside GM1 (homo sapiens) [extracellular space] → Ganglioside GM1 (homo sapiens) [compartment l] | several | - | - | -
Ganglioside Gm2 Endocytosis | Ganglioside GM2 (homo sapiens) [extracellular space] → Ganglioside GM2 (homo sapiens) [Golgi apparatus] | several | - | - | -
Vesicle Transport of Sphingomyelin from Golgi to Extracellular | Sphingomyelin (homo sapiens) [Golgi apparatus] → Sphingomyelin (homo sapiens) [extracellular space] | several | - | - | -
Transport of 3, 4-Dihydroxyphenylethanol via Passive Diffusion | 3,4-Dihydroxyphenylethanol [extracellular space] → 3,4-Dihydroxyphenylethanol [cytosol] | several | - | - | -
HMR 0019 | Cholesterol ester (from FULLR2) [extracellular space] → Cholesterol ester (from FULLR2) [compartment l] | several | - | - | -
HMR 0317 | ATP C10H12N5O13P3 [cytosol] + Behenate, Docosanoate [cytosol] + H2O [cytosol] → ADP C10H12N5O10P2 [cytosol] + Behenate, Docosanoate [extracellular space] + H+ [cytosol] + Phosphate [cytosol] | several | - | - | -
HMR 6363 | Deoxyadenosine [extracellular space] + 2 Sodium [extracellular space] → Deoxyadenosine [cytosol] + 2 Sodium [cytosol] | several | - | - | -
HMR 6364 | Deoxycytidine [extracellular space] + 2 Sodium [extracellular space] → Deoxycytidine [cytosol] + 2 Sodium [cytosol] | several | - | - | -
HMR 8023 | Peptidyl-L-lysine [cytosol] → Peptidyl-L-lysine [extracellular space] | several | - | - | -
HMR 8056 | Hnifedipine c [cytosol] → Hnifedipine c [extracellular space] | several | - | - | -
HMR 9176 | Estriol c [cytosol] → Estriol c [extracellular space] | several | - | - | -
HMR 9178 | 3alpha-Hydroxy-5beta-androstan-17-one [cytosol] → 3alpha-Hydroxy-5beta-androstan-17-one [extracellular space] | several | - | - | -
HMR 9184 | Adenosine-5'-Diphosphate-D-Mannose [cytosol] → Adenosine-5'-Diphosphate-D-Mannose [extracellular space] | several | - | - | -
HMR 9185 | D-Ribulose [cytosol] → D-Ribulose [extracellular space] | several | - | - | -
HMR 9188 | Hyodesoxycholic Acid [cytosol] → Hyodesoxycholic Acid [extracellular space] | several | - | - | -
HMR 9621 | 2-[(4R)-4-[(1S,2S,5R,7R,10R,11S,14R,15R)-2,15-dimethyl-5-(sulfonatooxy)tetracyclo[8.7.0.0^{2,7}.0^{11,15}]heptadecan-14-yl]pentanamido]ethane-1-sulfonate [extracellular space] + Sodium [extracellular space] → 2-[(4R)-4-[(1S,2S,5R,7R,10R,11S,14R,15R)-2,15-dimethyl-5-(sulfonatooxy)tetracyclo[8.7.0.0^{2,7}.0^{11,15}]heptadecan-14-yl]pentanamido]ethane-1-sulfonate [cytosol] + Sodium [cytosol] | several | - | - | -
HMR 9638 | 4-Aminobutanal [cytosol] → 4-Aminobutanal [extracellular space] | several | - | - | -
HMR 9639 | Alloxan [cytosol] → Alloxan [extracellular space] | several | - | - | -
HMR 9647 | V3(Neuac)2-Gb5Cer ((Gal)3 (GalNAc)1 (Glc)1 (Neu5Ac)2 (Cer)1) [cytosol] → V3(Neuac)2-Gb5Cer ((Gal)3 (GalNAc)1 (Glc)1 (Neu5Ac)2 (Cer)1) [extracellular space] | several | - | - | -
HMR 9657 | 2-keto-3-deoxy-D-glycero-D-galactononic acid [cytosol] → 2-keto-3-deoxy-D-glycero-D-galactononic acid [extracellular space] | several | - | - | -
HMR 9660 | Core5 g [cytosol] → Core5 g [extracellular space] | several | - | - | -
HMR 9661 | Core7 g [cytosol] → Core7 g [extracellular space] | several | - | - | -
HMR 9662 | Core8 g [cytosol] → Core8 g [extracellular space] | several | - | - | -
Glucuronidated Compound Transport (CA-24G) | Cholic acid-24glucuronide, CA-24G [cytosol] → Cholic acid-24glucuronide, CA-24G [endoplasmic reticulum] | several | - | - | -
Glucuronidated bile acid excretion (CDCA-24G) | ATP C10H12N5O13P3 [cytosol] + Chenodeoxycholic acid-24glucuronide, CDCA-24G [cytosol] + H2O [cytosol] → ADP C10H12N5O10P2 [cytosol] + Chenodeoxycholic acid-24glucuronide, CDCA-24G [extracellular space] + H+ [cytosol] + Phosphate [cytosol] | several | - | - | -
Glucuronidated Compound Transport (CDCA-3G) | Chenodeoxycholic acid-3glucuronide, CDCA-3G [cytosol] → Chenodeoxycholic acid-3glucuronide, CDCA-3G [endoplasmic reticulum] | several | - | - | -
Glucuronidated bile acid excretion (DCA-3G) | ATP C10H12N5O13P3 [cytosol] + Deoxycholic acid-3glucuronide, CDA-3G [cytosol] + H2O [cytosol] → ADP C10H12N5O10P2 [cytosol] + Deoxycholic acid-3glucuronide, CDA-3G [extracellular space] + H+ [cytosol] + Phosphate [cytosol] | several | - | - | -
Glucuronidated bile acid excretion (HCA-24G) | ATP C10H12N5O13P3 [cytosol] + H2O [cytosol] + Hyocholic acid-24glucuronide, HCA-24G [cytosol] → ADP C10H12N5O10P2 [cytosol] + H+ [cytosol] + Hyocholic acid-24glucuronide, HCA-24G [extracellular space] + Phosphate [cytosol] | several | - | - | -
Glucuronidated Compound Transport (HCA-24G) | Hyocholic acid-24glucuronide, HCA-24G [cytosol] → Hyocholic acid-24glucuronide, HCA-24G [endoplasmic reticulum] | several | - | - | -
Glucuronidated bile acid excretion (HDCA-24G) | ATP C10H12N5O13P3 [cytosol] + H2O [cytosol] + Hyodeoxycholic acid-24glucuronide, HDCA-24G [cytosol] → ADP C10H12N5O10P2 [cytosol] + H+ [cytosol] + Hyodeoxycholic acid-24glucuronide, HDCA-24G [extracellular space] + Phosphate [cytosol] | several | - | - | -
Glucuronidated bile acid excretion (HDCA-6G) | ATP C10H12N5O13P3 [cytosol] + H2O [cytosol] + Hyodeoxycholic acid-6glucuronide, HDCA-6G [cytosol] → ADP C10H12N5O10P2 [cytosol] + H+ [cytosol] + Hyodeoxycholic acid-6glucuronide, HDCA-6G [extracellular space] + Phosphate [cytosol] | several | - | - | -
Glucuronidated bile acid excretion (LCA-24G) | ATP C10H12N5O13P3 [cytosol] + H2O [cytosol] + Lithocholic acid-24glucuronide, CDCA-24G [cytosol] → ADP C10H12N5O10P2 [cytosol] + H+ [cytosol] + Lithocholic acid-24glucuronide, CDCA-24G [extracellular space] + Phosphate [cytosol] | several | - | - | -
Glucuronidated bile acid excretion (LCA-3G) | ATP C10H12N5O13P3 [cytosol] + H2O [cytosol] + Lithocholic acid-3glucuronide, CDCA-3G [cytosol] → ADP C10H12N5O10P2 [cytosol] + H+ [cytosol] + Lithocholic acid-3glucuronide, CDCA-3G [extracellular space] + Phosphate [cytosol] | several | - | - | -
1A25HVITD2t | 1-alpha,25-Dihydroxyvitamin D2 [cytosol] → 1-alpha,25-Dihydroxyvitamin D2 [extracellular space] | several | - | - | -
Glucosetransport(uniport) | B DASH D DASH glucose c [extracellular space] → B DASH D DASH glucose c [cytosol] | several | - | - | -
Glucosetransport(uniport) | A DASH D DASH glucose c [extracellular space] → A DASH D DASH glucose c [cytosol] | several | - | - | -
2 methyl 1 butanol transport  extracellular | 2 methyl 1 butanol C5H12O [cytosol] → 2 methyl 1 butanol C5H12O [extracellular space] | several | - | - | -
2 methylpropanal transport  extracellular | 2 methylpropanal C4H8O [cytosol] → 2 methylpropanal C4H8O [extracellular space] | several | - | - | -
3mop reversible trasport | (S)-3-Methyl-2-oxopentanoate [extracellular space] → (S)-3-Methyl-2-oxopentanoate [cytosol] | several | - | - | -
8 Amino 7 oxononanoate reversible transport via proton symport | 8-Amino-7-oxononanoate [extracellular space] + H+ [extracellular space] → 8-Amino-7-oxononanoate [cytosol] + H+ [cytosol] | several | - | - | -
L arabinitol transport via passive diffusion | L Arabinitol C5H12O5 [extracellular space] → L Arabinitol C5H12O5 [cytosol] | several | - | - | -
Acetic ester transport  extracellular | Acetic ester C4H8O2 [cytosol] → Acetic ester C4H8O2 [extracellular space] | several | - | - | -
Allantoin irreversible uniport | Allantoin [extracellular space] → Allantoin [cytosol] | several | - | - | -
ATPase  cytosolic | ATP C10H12N5O13P3 [cytosol] + H2O [cytosol] → ADP C10H12N5O10P2 [cytosol] + H+ [extracellular space] + Phosphate [cytosol] | several | 3.6.1.15, 3.6.1.3, 3.6.1.5 | - | -
Choline transport via proton symport | Choline C5H14NO [extracellular space] + H+ [extracellular space] → Choline C5H14NO [cytosol] + H+ [cytosol] | several | - | - | -
CO2 transporter via diffusion | CO2 [extracellular space] → CO2 [cytosol] | several | - | - | -
7 8 Diaminononanoate reversible transport via proton symport | 7,8-Diaminononanoate [extracellular space] + H+ [extracellular space] → 7,8-Diaminononanoate [cytosol] + H+ [cytosol] | several | - | - | -
Deoxycytidine transport in via proton symport | Deoxycytidine [extracellular space] + H+ [extracellular space] → Deoxycytidine [cytosol] + H+ [cytosol] | several | - | - | -
Deoxyuridine transport in via proton symport | Deoxyuridine [extracellular space] + H+ [extracellular space] → Deoxyuridine [cytosol] + H+ [cytosol] | several | - | - | -
D lactate transport via proton symport | H+ [extracellular space] + D-Lactate [extracellular space] → H+ [cytosol] + D-Lactate [cytosol] | several | - | - | -
Ethanolamine transport via diffusion  extracellular | Ethanolamine [extracellular space] → Ethanolamine [cytosol] | several | - | - | -
Ethanol reversible transport | Ethanol [extracellular space] → Ethanol [cytosol] | several | - | - | -
Iron  II  transport | Fe2+ [extracellular space] → Fe2+ [cytosol] | several | - | - | -
Fecosterol reversible transport | Fecosterol C28H46O [extracellular space] → Fecosterol C28H46O [cytosol] | several | - | - | -
D fructose transport in via proton symport | D-Fructose [extracellular space] + H+ [extracellular space] → D-Fructose [cytosol] + H+ [cytosol] | several | - | - | -
Glycero 3 phosphocholine transport  extracellular to cytosol | Sn-Glycero-3-phosphocholine [extracellular space] → Sn-Glycero-3-phosphocholine [cytosol] | several | - | - | -
Glyoxylate transport | Glyoxylate [cytosol] → Glyoxylate [extracellular space] | several | - | - | -
Isoamyl acetate transport  extracellular | Isoamyl acetate C7H14O2 [cytosol] → Isoamyl acetate C7H14O2 [extracellular space] | several | - | - | -
Isoamyl alcohol transport  extracellular | Isoamyl alcohol C5H12O [cytosol] → Isoamyl alcohol C5H12O [extracellular space] | several | - | - | -
Isobutyl acetate transport  extracellular | Isobutyl acetate C6H12O2 [cytosol] → Isobutyl acetate C6H12O2 [extracellular space] | several | - | - | -
Isobutyl alcohol transport  extracellular | Isobutyl alcohol C4H10O [cytosol] → Isobutyl alcohol C4H10O [extracellular space] | several | - | - | -
Lanosterol reversible transport | Lanosterol C30H50O [extracellular space] → Lanosterol C30H50O [cytosol] | several | - | - | -
Nicotinic acid transport | Nicotinate [extracellular space] → Nicotinate [cytosol] | several | - | - | -
NADP transporter | NADP+ [cytosol] → NADP+ [extracellular space] | several | - | - | -
N N bisformyl dityrosine transport  extracellular | N N bisformyl dityrosine C20H22N2O8 [cytosol] → N N bisformyl dityrosine C20H22N2O8 [extracellular space] | several | - | - | -
Ammonia reversible transport | Ammonium [extracellular space] → Ammonium [cytosol] | several | - | - | -
Ammonia transport  efflux  cytosol to extracellular | Ammonium [cytosol] → Ammonium [extracellular space] | several | - | - | -
Nmntp | H+ [extracellular space] + NMN C11H14N2O8P [extracellular space] → H+ [cytosol] + NMN C11H14N2O8P [cytosol] | several | - | - | -
Octadecynoate  n C182  transport in via uniport | Octadecadienoate n C182 C18H31O2 [extracellular space] → Octadecadienoate n C182 C18H31O2 [cytosol] | several | - | - | -
Phenylacetaldehyde transport  extracellular | Phenylacetaldehyde [cytosol] → Phenylacetaldehyde [extracellular space] | several | - | - | -
PAP reversible uniport | Adenosine 3',5'-bisphosphate [extracellular space] → Adenosine 3',5'-bisphosphate [cytosol] | several | - | - | -
Peptide transport in via proton symport | H+ [extracellular space] + Peptide C2H4NO2RC2H2NOR [extracellular space] → H+ [cytosol] + Peptide C2H4NO2RC2H2NOR [cytosol] | several | - | - | -
Phenethyl acetate transport  extracellular | Phenethyl acetate C10H12O2 [cytosol] → Phenethyl acetate C10H12O2 [extracellular space] | several | - | - | -
L sorbitol transport via passive diffusion | L Sorbitol C6H14O6 [extracellular space] → L Sorbitol C6H14O6 [cytosol] | several | - | - | -
Sucrose transport in via proton symport | H+ [extracellular space] + Sucrose C12H22O11 [extracellular space] → H+ [cytosol] + Sucrose C12H22O11 [cytosol] | several | - | - | -
Xanthine reversible transport | Xanthine [extracellular space] → Xanthine [cytosol] | several | - | - | -
Xanthosine transport in via proton symport | H+ [extracellular space] + Xanthosine [extracellular space] → H+ [cytosol] + Xanthosine [cytosol] | several | - | - | -
Xylitol transport via passive diffusion | Xylitol C5H12O5 [extracellular space] → Xylitol C5H12O5 [cytosol] | several | - | - | -
D xylose reversible transport | D-Xylose [extracellular space] → D-Xylose [cytosol] | several | - | - | -
Cytidine transport in via sodium symport | Cytidine [extracellular space] + Sodium [extracellular space] → Cytidine [cytosol] + Sodium [cytosol] | several | - | - | -
Glyceraldehyde facilitated diffusion | D-Glyceraldehyde [extracellular space] → D-Glyceraldehyde [cytosol] | several | - | - | -
Nicotinamide acid uptake | Nicotinamide [extracellular space] → Nicotinamide [cytosol] | several | - | - | -
Thymidine transport in via sodium symport | Sodium [extracellular space] + Thymidine C10H14N2O5 [extracellular space] → Sodium [cytosol] + Thymidine C10H14N2O5 [cytosol] | several | - | - | -
Ethanol reversible transport via proton symport | Ethanol [extracellular space] + H+ [extracellular space] → Ethanol [cytosol] + H+ [cytosol] | several | - | - | -
Guanine transport | Guanine [extracellular space] → Guanine [cytosol] | several | - | - | -
NO transport (diffusion) | Nitric oxide [extracellular space] → Nitric oxide [cytosol] | several | - | - | -
Orotic acid transport inout via proton symporter | H+ [extracellular space] + Orotate C5H3N2O4 [extracellular space] → H+ [cytosol] + Orotate C5H3N2O4 [cytosol] | several | - | - | -
CO transporter via diffusion | Carbon monoxide [cytosol] → Carbon monoxide [extracellular space] | several | - | - | -
Cob(1)alamin transport via ABC system | ATP C10H12N5O13P3 [cytosol] + Cob(I)alamin [extracellular space] + H2O [cytosol] → ADP C10H12N5O10P2 [cytosol] + Cob(I)alamin [cytosol] + H+ [cytosol] + Phosphate [cytosol] | several | 3.6.3.33 | - | -
M-diaminopimelic acid ABC transport | Meso-2,6-Diaminoheptanedioate [extracellular space] + ATP C10H12N5O13P3 [cytosol] + H2O [cytosol] → Meso-2,6-Diaminoheptanedioate [cytosol] + ADP C10H12N5O10P2 [cytosol] + H+ [cytosol] + Phosphate [cytosol] | several | - | - | -
Fructose transport via PEP:Pyr PTS (f6p generating) | D-Fructose [extracellular space] + Phosphoenolpyruvate [cytosol] → D-Fructose 6-phosphate [cytosol] + Pyruvate [cytosol] | several | - | - | -
Fumarate transport via proton symport (2 H) | Fumarate [extracellular space] + 2 H+ [extracellular space] → Fumarate [cytosol] + 2 H+ [cytosol] | several | - | - | -
Glycolate transport via proton symport, reversible | Glycolate C2H3O3 [extracellular space] + H+ [extracellular space] → Glycolate C2H3O3 [cytosol] + H+ [cytosol] | several | - | - | -
L-idonate transport via proton symport, reversible | H+ [extracellular space] + L-Idonate [extracellular space] → H+ [cytosol] + L-Idonate [cytosol] | several | 3.6.3 | - | -
Indole transport via proton symport, reversible | H+ [extracellular space] + Indole [extracellular space] → H+ [cytosol] + Indole [cytosol] | several | - | - | -
Maltopentaose transport via ABC system | ATP C10H12N5O13P3 [cytosol] + H2O [cytosol] + Maltopentaose [extracellular space] → ADP C10H12N5O10P2 [cytosol] + H+ [cytosol] + Maltopentaose [cytosol] + Phosphate [cytosol] | several | - | - | -
Maltotetraose transport via ABC system | ATP C10H12N5O13P3 [cytosol] + H2O [cytosol] + Maltotetraose [extracellular space] → ADP C10H12N5O10P2 [cytosol] + H+ [cytosol] + Maltotetraose [cytosol] + Phosphate [cytosol] | several | 3.6.3 | - | -
Malate transport via proton symport (3 H) | 3 H+ [extracellular space] + L-Malate [extracellular space] → 3 H+ [cytosol] + L-Malate [cytosol] | several | - | - | -
24,25-Dihydroxyvitamin D2 transport from cytoplasm | 24R,25-Dihyoxyvitamin D2 [cytosol] → 24R,25-Dihyoxyvitamin D2 [extracellular space] | several | - | - | -
24,25-Dihydroxyvitamin D3 transport from cytoplasm | 24R,25-Dihydroxyvitamin D3 [cytosol] → 24R,25-Dihydroxyvitamin D3 [extracellular space] | several | - | - | -
Xenobiotic transport | 2,4 dihydroxy nitrophenol [extracellular space] → 2,4 dihydroxy nitrophenol [cytosol] | several | - | - | -
2-methylcitrate transport via diffusion | 2-Methylcitrate [cytosol] → 2-Methylcitrate [extracellular space] | several | - | - | -
3,4-Dihydroxyphenylethyleneglycol transport (diffusion) | 3,4-Dihydroxyphenylethyleneglycol [cytosol] → 3,4-Dihydroxyphenylethyleneglycol [extracellular space] | several | - | - | -
4-methylpentanal transport | 4-Methylpentanal [cytosol] → 4-Methylpentanal [extracellular space] | several | - | - | -
Xenobiotic transport | 4mtolbutamide c [extracellular space] → 4mtolbutamide c [cytosol] | several | - | - | -
Xenobiotic transport | 4-Nitrophenyl sulfate [extracellular space] → 4-Nitrophenyl sulfate [cytosol] | several | - | - | -
4-Pyridoxal secretion | 4-Pyridoxate [cytosol] + ATP C10H12N5O13P3 [cytosol] + H2O [cytosol] → 4-Pyridoxate [extracellular space] + ADP C10H12N5O10P2 [cytosol] + H+ [cytosol] + Phosphate [cytosol] | several | - | - | -
5 alpha dihydrotesterone transport | 5alpha-Dihydrotestosterone [extracellular space] → 5alpha-Dihydrotestosterone [cytosol] | several | - | - | -
Acetyl-coa transport | Acetyl-CoA [cytosol] → Acetyl-CoA [Golgi apparatus] | several | - | - | -
Blood group intracellular transport | Type IIIA glycolipid [extracellular space] → Type IIIA glycolipid [cytosol] | several | - | - | -
ACN13ACNGALGBSIDEte | Sialyl (1,3) sialyl (2,6) galactosylgloboside (homo sapiens) [cytosol] → Sialyl (1,3) sialyl (2,6) galactosylgloboside (homo sapiens) [extracellular space] | several | - | - | -
ACN23ACNGALGBSIDEte | Sialyl (2,3) sialyl (2,6) galactosylgloboside (homo sapiens) [cytosol] → Sialyl (2,3) sialyl (2,6) galactosylgloboside (homo sapiens) [extracellular space] | several | - | - | -
Blood group intracellular transport | 3',8'-LD1 [extracellular space] → 3',8'-LD1 [cytosol] | several | - | - | -
Blood group intracellular transport | VI3NeuAc-nLc6Cer [extracellular space] → VI3NeuAc-nLc6Cer [cytosol] | several | - | - | -
Adenine transport via diffusion | Adenine [extracellular space] → Adenine [cytosol] | several | - | - | -
Adenosine facilated transport in cytosol | Adenosine [extracellular space] → Adenosine [cytosol] | several | - | - | -
Adenosine transport (Na/Adn cotransport) | Adenosine [extracellular space] + Sodium [extracellular space] → Adenosine [cytosol] + Sodium [cytosol] | several | - | - | -
Adenosine transport (1:2 Na/Adn cotransport) | Adenosine [extracellular space] + 2 Sodium [extracellular space] → Adenosine [cytosol] + 2 Sodium [cytosol] | several | - | - | -
Aldosterone transport | Aldstrn c [cytosol] → Aldstrn c [extracellular space] | several | - | - | -
Androsterone transport | Andrstrn c [extracellular space] → Andrstrn c [cytosol] | several | - | - | -
Xenobiotic transport | Alpha-Pinene-oxide [extracellular space] → Alpha-Pinene-oxide [cytosol] | several | - | - | -
Xenobiotic transport | (+)-alpha-Pinene [extracellular space] → (+)-alpha-Pinene [cytosol] | several | - | - | -
Hydroxyprogesterone transport | 20alpha-Hydroxyprogesterone [extracellular space] → 20alpha-Hydroxyprogesterone [cytosol] | several | - | - | -
Aquacob(III)alamin uptake | Aquacob(III)alamin [extracellular space] → Aquacob(III)alamin [cytosol] | several | - | - | -
L-ascorbate transport via proton symport | L-Ascorbate [extracellular space] + Sodium [extracellular space] → L-Ascorbate [cytosol] + Sodium [cytosol] | several | - | - | -
Alpha-tocotrienol (Vit. E) transport | Alpha-Tocotrienol [extracellular space] → Alpha-Tocotrienol [cytosol] | several | - | - | -
Biotin transport via sodium symport | ATP C10H12N5O13P3 [cytosol] + Biotin [extracellular space] + H2O [cytosol] + 2 Sodium [extracellular space] → ADP C10H12N5O10P2 [cytosol] + Biotin [cytosol] + H+ [cytosol] + 2 Sodium [cytosol] + Phosphate [cytosol] | several | - | - | -
Biotin uptake (antiport) | Biotin [extracellular space] + H+ [cytosol] → Biotin [cytosol] + H+ [extracellular space] | several | - | - | -
Beta-Tocopherol (Vit. E) transport | Beta-Tocopherol [extracellular space] → Beta-Tocopherol [cytosol] | several | - | - | -
Xenobiotic transport | (-)-trans-carveol [extracellular space] → (-)-trans-carveol [cytosol] | several | - | - | -
Choline, sodium cotransport | Choline C5H14NO [extracellular space] + Sodium [extracellular space] → Choline C5H14NO [cytosol] + Sodium [cytosol] | several | - | - | -
Choline uniport | Choline C5H14NO [extracellular space] → Choline C5H14NO [cytosol] | several | - | - | -
Cholesterol efflux (ATP depedent) | ATP C10H12N5O13P3 [cytosol] + Chsterol c [cytosol] + H2O [cytosol] → ADP C10H12N5O10P2 [cytosol] + Chsterol c [extracellular space] + H+ [cytosol] + Phosphate [cytosol] | several | - | - | -
Cortisol transport | Crtsl c [extracellular space] → Crtsl c [cytosol] | several | - | - | -
Cytosine transport via facilated diffusion | Cytosine [extracellular space] → Cytosine [cytosol] | several | - | - | -
Chondroitin sulfate B transport, golgi to extracellular | Chondroitin sulfate B / dermatan sulfate (IdoA2S-GalNAc4S) proteoglycan [Golgi apparatus] → Chondroitin sulfate B / dermatan sulfate (IdoA2S-GalNAc4S) proteoglycan [extracellular space] | several | - | - | -
Chondroitin sulfate C transport, golgi to extracellular | Chondroitin sulfate C (GalNAc6S-GlcA) proteoglycan [Golgi apparatus] → Chondroitin sulfate C (GalNAc6S-GlcA) proteoglycan [extracellular space] | several | - | - | -
Chondroitin sulfate D transport, golgi to extracellular | Chondroitin sulfate D (GlcNAc6S-GlcA2S) proteoglycan [Golgi apparatus] → Chondroitin sulfate D (GlcNAc6S-GlcA2S) proteoglycan [extracellular space] | several | - | - | -
Chondroitin sulfate E transport, golgi to extracellular | Chondroitin sulfate E (GalNAc4,6diS-GlcA) proteoglycan [Golgi apparatus] → Chondroitin sulfate E (GalNAc4,6diS-GlcA) proteoglycan [extracellular space] | several | - | - | -
Cytidine facilated transport in cytosol | Cytidine [extracellular space] → Cytidine [cytosol] | several | - | - | -
D-3-amino-isobutyrate transport | D-3-Amino-isobutanoate [cytosol] → D-3-Amino-isobutanoate [extracellular space] | several | - | - | -
Deoxyadenosine transport via diffusion | Deoxyadenosine [extracellular space] → Deoxyadenosine [cytosol] | several | - | - | -
Diacylglycerol Transport | Diacylglycerol (homo sapiens) [extracellular space] → Diacylglycerol (homo sapiens) [cytosol] | several | - | - | -
Deoxycytidine transport via diffusion | Deoxycytidine [extracellular space] → Deoxycytidine [cytosol] | several | - | - | -
Deoyguanosine transport via diffusion | Deoxyguanosine [extracellular space] → Deoxyguanosine [cytosol] | several | - | - | -
Dheas intracellular transport | Dehydroepiandrosterone sulfate [endoplasmic reticulum] → Dehydroepiandrosterone sulfate [cytosol] | several | - | - | -
Deoxyinosine transport via diffusion | Deoxyinosine [extracellular space] → Deoxyinosine [cytosol] | several | - | - | -
Xenobiotic transport | Dmantipyrine c [extracellular space] → Dmantipyrine c [cytosol] | several | - | - | -
2,6 dimethylheptanoyl carnitine transport | 2,6 dimethylheptanoyl carnitine [cytosol] → 2,6 dimethylheptanoyl carnitine [extracellular space] | several | - | - | -
Xenobiotic transport | Hydroxylated ebastine [extracellular space] → Hydroxylated ebastine [cytosol] | several | - | - | -
Glucuronidated compound transport | ATP C10H12N5O13P3 [cytosol] + 16-Glucuronide-estriol [cytosol] + H2O [cytosol] → ADP C10H12N5O10P2 [cytosol] + 16-Glucuronide-estriol [extracellular space] + H+ [cytosol] + Phosphate [cytosol] | several | - | - | -
ABC transporter | ATP C10H12N5O13P3 [cytosol] + Estrone 3-glucosiduronic acid [cytosol] + H2O [cytosol] → ADP C10H12N5O10P2 [cytosol] + Estrone 3-glucosiduronic acid [extracellular space] + H+ [cytosol] + Phosphate [cytosol] | several | - | - | -
Blood group intracellular transport | IV3-a-NeuAc,III3-a-Fuc-nLc4Cer [extracellular space] → IV3-a-NeuAc,III3-a-Fuc-nLc4Cer [cytosol] | several | - | - | -
Blood group intracellular transport | IV3-a-Neu5Ac,III4-a-Fuc-Lc4Cer [extracellular space] → IV3-a-Neu5Ac,III4-a-Fuc-Lc4Cer [cytosol] | several | - | - | -
Blood group intracellular transport | Ley glycolipid [extracellular space] → Ley glycolipid [cytosol] | several | - | - | -
Blood group intracellular transport | (Gal)4 (Glc)1 (GlcNAc)3 (LFuc)3 (Cer)1 [extracellular space] → (Gal)4 (Glc)1 (GlcNAc)3 (LFuc)3 (Cer)1 [cytosol] | several | - | - | -
Blood group intracellular transport | Leb glycolipid [extracellular space] → Leb glycolipid [cytosol] | several | - | - | -
Blood group intracellular transport | Lacto-N-fucopentaosyl III ceramide [extracellular space] → Lacto-N-fucopentaosyl III ceramide [cytosol] | several | - | - | -
Blood group intracellular transport | (Gal)3 (Glc)1 (GlcNAc)1 (LFuc)2 (Cer)1 [extracellular space] → (Gal)3 (Glc)1 (GlcNAc)1 (LFuc)2 (Cer)1 [cytosol] | several | - | - | -
Transport of Fucosyl Galactosylgloboside | Fucosyl galactosylgloboside (homo sapiens) [cytosol] → Fucosyl galactosylgloboside (homo sapiens) [extracellular space] | several | - | - | -
Blood group intracellular transport | (Gal)3 (Glc)1 (GlcNAc)1 (LFuc)1 (Cer)1 [extracellular space] → (Gal)3 (Glc)1 (GlcNAc)1 (LFuc)1 (Cer)1 [cytosol] | several | - | - | -
Blood group intracellular transport | (Gal)6 (Glc)1 (GlcNAc)3 (LFuc)2 (Cer)1 [extracellular space] → (Gal)6 (Glc)1 (GlcNAc)3 (LFuc)2 (Cer)1 [cytosol] | several | - | - | -
Transport of Gal-Gal-Gal-Gal-Gal-Glc-Cer | Gal-Gal-Gal-Gal-Gal-Glc-Cer (homo sapiens) [cytosol] → Gal-Gal-Gal-Gal-Gal-Glc-Cer (homo sapiens) [extracellular space] | several | - | - | -
Galactose transport (uniport) | D-Galactose [extracellular space] → D-Galactose [cytosol] | several | - | - | -
D-galactose transport  via proton symport | D-Galactose [extracellular space] + 2 H+ [extracellular space] → D-Galactose [cytosol] + 2 H+ [cytosol] | several | - | - | -
Gd1b2 hs transport | GD1beta (homo sapiens) [cytosol] → GD1beta (homo sapiens) [extracellular space] | several | - | - | -
Gd1c hs  transport | GD1c (homo sapiens) [cytosol] → GD1c (homo sapiens) [extracellular space] | several | - | - | -
Gp1calpha hs transport | GP1c alpha (homo sapiens) [cytosol] → GP1c alpha (homo sapiens) [extracellular space] | several | - | - | -
Gq1balpha hs transport | GQ1balpha (homo sapiens) [cytosol] → GQ1balpha (homo sapiens) [extracellular space] | several | - | - | -
Gq1b hs transport | GQ1b (homo sapiens) [cytosol] → GQ1b (homo sapiens) [extracellular space] | several | - | - | -
Guanosine transport in via sodium symport | Guanosine [extracellular space] + Sodium [extracellular space] → Guanosine [cytosol] + Sodium [cytosol] | several | - | - | -
Xenobiotic transport | Umbelliferone; 7-Hydroxy-2H-1-Benzopyran-2-one [extracellular space] → Umbelliferone; 7-Hydroxy-2H-1-Benzopyran-2-one [cytosol] | several | - | - | -
Hydroxylated estrogen derivative transport | 4,17 dihydroxy estradiol [cytosol] → 4,17 dihydroxy estradiol [extracellular space] | several | - | - | -
Heparan sulfate transport, golgi to extracellular | Heparan sulfate proteoglycan [Golgi apparatus] → Heparan sulfate proteoglycan [extracellular space] | several | - | - | -
Inositol transport via sodium symport | Myo-Inositol [extracellular space] + Sodium [extracellular space] → Myo-Inositol [cytosol] + Sodium [cytosol] | several | - | - | -
Inosine transport (diffusion) | Inosine [extracellular space] → Inosine [cytosol] | several | - | - | -
Inosine transport in via sodium (1:2) symport | Inosine [extracellular space] + 2 Sodium [extracellular space] → Inosine [cytosol] + 2 Sodium [cytosol] | several | - | - | -
Keratan sulfate II (core2) transport, golgi to extracellular | Keratan sulfate II (core 2-linked) [Golgi apparatus] → Keratan sulfate II (core 2-linked) [extracellular space] | several | - | - | -
Keratan sulfate I transport, golgi to extracellular | Keratan sulfate I [Golgi apparatus] → Keratan sulfate I [extracellular space] | several | - | - | -
Lactose transport from Golgi to extracellular (via vesicle) | Lactose C12H22O11 [Golgi apparatus] → Lactose C12H22O11 [extracellular space] | several | - | - | -
Lactose transport via proton symport | H+ [extracellular space] + Lactose C12H22O11 [extracellular space] → H+ [cytosol] + Lactose C12H22O11 [cytosol] | several | - | - | -
Leukotriene A4 transmembrane (homo sapiens) transport | Leukotriene A4 cytosol [extracellular space] → Leukotriene A4 cytosol [cytosol] | several | - | - | -
Leukotriene B4 transmembrane (homo sapiens) transport | Leukotriene B4(1-) [extracellular space] → Leukotriene B4(1-) [cytosol] | several | - | - | -
Leukotriene E4 transport | Leukotriene E4 cytosol [extracellular space] → Leukotriene E4 cytosol [cytosol] | several | - | - | -
Xenobiotic transport | Limnen c [extracellular space] → Limnen c [cytosol] | several | - | - | -
Lipoate transport via sodium symport | ATP C10H12N5O13P3 [cytosol] + H2O [cytosol] + Lipoate [extracellular space] + 2 Sodium [extracellular space] → ADP C10H12N5O10P2 [cytosol] + H+ [cytosol] + Lipoate [cytosol] + 2 Sodium [cytosol] + Phosphate [cytosol] | several | - | - | -
Monoacylglycerol 2 Transport | Monoacylglycerol 2 (homo sapiens) [extracellular space] → Monoacylglycerol 2 (homo sapiens) [cytosol] | several | - | - | -
Maltose transport (uniport) | Maltose C12H22O11 [extracellular space] → Maltose C12H22O11 [cytosol] | several | - | - | -
Mannose transport (uniport) | D-Mannose [extracellular space] → D-Mannose [cytosol] | several | - | - | -
3-mercaptolactate-cysteine disulfide transport, extracellular | 3-mercaptolactate-cysteine disulfide [cytosol] → 3-mercaptolactate-cysteine disulfide [extracellular space] | several | - | - | -
Methylglyoxal transport (cytosol to extracellular) | Methylglyoxal [cytosol] → Methylglyoxal [extracellular space] | several | - | - | -
Xenobiotic transport | Nifedipine c [extracellular space] → Nifedipine c [cytosol] | several | - | - | -
Norepinephrine sulfate transport (diffusion) | Sulfate derivative of norepinephrine [cytosol] → Sulfate derivative of norepinephrine [extracellular space] | several | - | - | -
Superoxide anion transport via diffusion (extracellular) | Superoxide anion [cytosol] → Superoxide anion [extracellular space] | several | - | - | -
Oagd3 hs transport | 9-O-Acetylated GD3 (homo sapiens) [cytosol] → 9-O-Acetylated GD3 (homo sapiens) [extracellular space] | several | - | - | -
Oagt3 hs transport | 9-O-Acetylated GT3 (homo sapiens) [cytosol] → 9-O-Acetylated GT3 (homo sapiens) [extracellular space] | several | - | - | -
Xenobiotic transport | Omeprazole c [extracellular space] → Omeprazole c [cytosol] | several | - | - | -
Xenobiotic transport | Naphthalene epoxide [extracellular space] → Naphthalene epoxide [cytosol] | several | - | - | -
Xenobiotic transport | Perillyl alcohol [extracellular space] → Perillyl alcohol [cytosol] | several | - | - | -
Fatty acid transport via diffusion | Phytanic acid [extracellular space] → Phytanic acid [cytosol] | several | - | - | -
Phosphate transport in/out via two Na+ symporter | 2 Sodium [extracellular space] + Phosphate [extracellular space] → 2 Sodium [cytosol] + Phosphate [cytosol] | several | - | - | -
Prostaglandin uniport | Prostaglandin F2alpha [extracellular space] → Prostaglandin F2alpha [cytosol] | several | - | - | -
Pyridoxamine transport via diffusion | Pyridoxamine [extracellular space] → Pyridoxamine [cytosol] | several | - | - | -
Pyridoxine transport via diffusion | Pyridoxine [extracellular space] → Pyridoxine [cytosol] | several | - | - | -
Pyridoxal transport via diffusion | Pyridoxal [extracellular space] → Pyridoxal [cytosol] | several | - | - | -
Fatty acid retinol efflux (11-cis) | Fatty acid 11-cis-retinol [cytosol] → Fatty acid 11-cis-retinol [extracellular space] | several | - | - | -
Retinoyl glucuronide efflux | Retinoyl glucuronide [cytosol] → Retinoyl glucuronide [extracellular space] | several | - | - | -
Retinol transport via faciliated diffusion | All-trans-Retinol [extracellular space] → All-trans-Retinol [cytosol] | several | - | - | -
D-ribose transport via diffusion | D-Ribose [extracellular space] → D-Ribose [cytosol] | several | - | - | -
RTOTAL2 transport | R total 2 position [extracellular space] → R total 2 position [cytosol] | several | - | - | -
RTOTAL3 transport | R total 3 position [extracellular space] → R total 3 position [cytosol] | several | - | - | -
S2l2fn2m2masn transport, Golgi to extracellular | PA6 [Golgi apparatus] → PA6 [extracellular space] | several | - | - | -
Sarcosine transport (extracellular to cytosol) | Sarcosine C3H7NO2 [extracellular space] → Sarcosine C3H7NO2 [cytosol] | several | - | - | -
Selenate transport via sodium symport | 3 Sodium [extracellular space] + Selenate [extracellular space] → 3 Sodium [cytosol] + Selenate [cytosol] | several | - | - | -
Sphingosylphosphorylcholine transport (diffusion) | Sphingosylphosphorylcholine (homo sapiens) [cytosol] → Sphingosylphosphorylcholine (homo sapiens) [extracellular space] | several | - | - | -
Sph1p transport | Sphinganine 1 phosphate C18H39NO5P [cytosol] → Sphinganine 1 phosphate C18H39NO5P [extracellular space] | several | - | - | -
D-tagatose uptake via diffusion | D-Tagatose [extracellular space] → D-Tagatose [cytosol] | several | - | - | -
Triacylglycerol Transport | Triacylglycerol (homo sapiens) [extracellular space] → Triacylglycerol (homo sapiens) [cytosol] | several | - | - | -
Xenobiotic transport | Paclitaxel [extracellular space] → Paclitaxel [cytosol] | several | - | - | -

Subsystem: Transport, extracellular